Reactions with no subsystem in Firmicutes bacterium CAG:552 (metagenomic species pangenome msp_1102) (part 2 of 2)
Subsystem of Gut microbiome atlas model msp_1102, a genome-scale metabolic model of Firmicutes bacterium CAG:552 (metagenomic species pangenome msp_1102). It holds 352 reactions.

172. (E)-octaprenyl-diphosphate:isopentenyl-diphosphate (rxn05028), EC 2.5.1.11
   Isopentenyldiphosphate + Farnesylfarnesylgeraniol → PPi + Solanesyl diphosphate  (cytosol)

173. (E)-nonaprenyl-diphosphate:isopentenyl-diphosphatenonaprenyltranstransferase (rxn14012), EC 2.5.1.-
   Isopentenyldiphosphate + Solanesyl diphosphate → PPi + all trans Decaprenyl diphosphate  (cytosol)

174. di-trans,poly-cis-decaprenyl-diphosphate:isopentenyl-diphosphate (rxn05030), EC 2.5.1.31
   Isopentenyldiphosphate + all trans Decaprenyl diphosphate → PPi + Bactoprenyl diphosphate  (cytosol)

175. murein polymerizing transglycosylase 2 (three linked units) (rxn08958)
   Undecaprenyl-diphospho-N-acetylmuramoyl--N-acetylglucosamine-L-ala-D-glu-meso-2-6-diaminopimeloyl-D-ala-D-ala + two linked disacharide pentapeptide murein units (uncrosslinked, middle of chain) ⇌ Bactoprenyl diphosphate + three linked disacharide pentapeptide murein units (uncrosslinked, middle of chain)  (cytosol)

176. murein crosslinking transpeptidase 1A:(A2pm->D-ala) (periplasm) (rxn08889)
   three linked disacharide pentapeptide murein units (uncrosslinked, middle of chain) ⇌ 2 D-Alanine + three disacharide linked murein units (pentapeptide crosslinked tetrapeptide (A2pm->D-ala) tetrapeptide corsslinked tetrapeptide (A2pm->D-ala)) (middle of chain)  (cytosol)

177. murein D,D-carboxypeptidase (murein5px4p) (periplasm) (rxn08890), EC 3.4.16.4
   H2O + two disacharide linked murein units, pentapeptide crosslinked tetrapeptide (A2pm->D-ala) (middle of chain) ⇌ D-Alanine + two disacharide linked murein units, tetrapeptide corsslinked tetrapeptide (A2pm->D-ala) (middle of chain)  (cytosol)

178. murein D,D-carboxypeptidase (murein5px4px4p) (periplasm) (rxn08891), EC 3.4.16.4
   H2O + three disacharide linked murein units (pentapeptide crosslinked tetrapeptide (A2pm->D-ala) tetrapeptide corsslinked tetrapeptide (A2pm->D-ala)) (middle of chain) ⇌ D-Alanine + three disacharide linked murein units (tetrapeptide crosslinked tetrapeptide (A2pm->D-ala) & tetrapeptide corsslinked tetrapeptide (A2pm->D-ala)) (middle of chain)  (cytosol)

179. murein D,D-carboxypeptidase (murein5p5p) (periplasm) (rxn08892), EC 3.4.16.4
   H2O + two linked disacharide pentapeptide murein units (uncrosslinked, middle of chain) ⇌ D-Alanine + two linked disacharide pentapeptide and tetrapeptide murein units (uncrosslinked, middle of chain)  (cytosol)

180. murein D,D-carboxypeptidase (murein5p4p) (periplasm) (rxn08893), EC 3.4.16.4
   H2O + two linked disacharide pentapeptide and tetrapeptide murein units (uncrosslinked, middle of chain) ⇌ D-Alanine + two linked disacharide tetrapeptide murein units (uncrosslinked, middle of chain)  (cytosol)

181. murein D,D-carboxypeptidase (murein5p3p) (periplasm) (rxn08894), EC 3.4.16.4
   H2O + two linked disacharide pentapeptide and tripeptide murein units (uncrosslinked, middle of chain) ⇌ D-Alanine + two linked disacharide tetrapeptide and tripeptide murein units (uncrosslinked, middle of chain)  (cytosol)

182. murein L,D-carboxypeptidase (murein4p3p) (periplasm) (rxn08929), EC 3.4.17.13
   H2O + two linked disacharide tetrapeptide and tripeptide murein units (uncrosslinked, middle of chain) ⇌ D-Alanine + two linked disacharide tripeptide murein units (uncrosslinked, middle of chain)  (cytosol)

183. murein D,D-endopeptidase (murein5px4p) (periplasm) (rxn08897)
   H2O + two disacharide linked murein units, pentapeptide crosslinked tetrapeptide (A2pm->D-ala) (middle of chain) ⇌ two linked disacharide pentapeptide and tetrapeptide murein units (uncrosslinked, middle of chain)  (cytosol)

184. UDPMurAc(oyl-L-Ala-D-gamma-Glu-L-Lys-D-Ala-D-Ala):undecaprenyl- (rxn03902), EC 2.7.8.13
   Undecaprenylphosphate + UDP-N-acetylmuramoyl-L-alanyl-D-glutamyl-L-lysyl-D-alanyl-D-alanine ⇌ UMP + N-acetylmuramoyl-L-alanyl-D-glutamyl-L-lysyl-D-alanyl-D-alanine-diphosphoundecaprenol  (cytosol)

185. UDP-N-acetylglucosamine-N-acetylmuramyl-(pentapeptide)pyrophosphoryl-undecaprenol N-acetylglucosamine transferase (rxn03405), EC 2.4.1.227
   UDP-N-acetylglucosamine + N-acetylmuramoyl-L-alanyl-D-glutamyl-L-lysyl-D-alanyl-D-alanine-diphosphoundecaprenol ⇌ UDP + Undecaprenyl-diphospho-N-acetylmuramoyl-(N-acetylglucosamine)-L-alanyl-D-glutamyl-L-lysyl-D-alanyl-D-alanine  (cytosol)

186. Undecaprenyl-diphospho-N-acetylmuramoyl-(N-acetylglucosamine)- (rxn03406), EC 6.3.1.2
   ATP + NH3 + Undecaprenyl-diphospho-N-acetylmuramoyl-(N-acetylglucosamine)-L-alanyl-D-glutamyl-L-lysyl-D-alanyl-D-alanine → ADP + Phosphate + H+ + Undecaprenyl-diphospho-N-acetylmuramoyl-(N-acetylglucosamine)-L-alanyl-D-glutaminyl-L-lysyl-D-alanyl-D-alanine  (cytosol)

187. S-adenosyl-L-methionine:(E)-prop-1-ene-1,2,3-tricarboxylate (rxn04016), EC 2.1.1.144
   S-Adenosyl-L-methionine + trans-Aconitate → S-Adenosyl-homocysteine + (E)-3-(Methoxycarbonyl)pent-2-enedioate  (cytosol)

188. L-iditol:NAD+ 2-oxidoreductase (rxn04943), EC 1.1.1.14
   NADH + H+ + L-Sorbose → NAD + L-Iditol  (cytosol)

189. 5'-ribonucleotide phosphohydrolase (rxn05050), EC 3.1.3.5
   H2O + 5'-Ribonucleotide → Phosphate + H+ + Ribonucleoside  (cytosol)

190. FACOAL140(ISO) (rxn05247), EC 6.2.1.3
   ATP + CoA + H+ + fa1 → PPi + AMP + fa1coa  (cytosol)

191. FACOAL150(anteiso) (rxn05248), EC 6.2.1.3
   ATP + CoA + H+ + fa4 → PPi + AMP + fa4coa  (cytosol)

192. FACOAL150(ISO) (rxn05249), EC 6.2.1.3
   ATP + CoA + H+ + fa3 → PPi + AMP + fa3coa  (cytosol)

193. FACOAL160(ISO) (rxn05250), EC 6.2.1.3
   ATP + CoA + H+ + fa6 → PPi + AMP + fa6coa  (cytosol)

194. FACOAL170(anteiso) (rxn05251), EC 6.2.1.3
   ATP + CoA + H+ + fa12 → PPi + AMP + fa12coa  (cytosol)

195. FACOAL170(ISO) (rxn05252), EC 6.2.1.3
   ATP + CoA + H+ + fa11 → PPi + AMP + fa11coa  (cytosol)

196. Chloride:hydrogen-peroxide oxidoreductase (rxn05762), EC 1.11.1.10
   H2O2 + 2 Cl- + 2 RH ⇌ 2 H2O + 2 RCl  (cytosol)

197. rxn05778, EC 1.4.1.1, 1.4.1.2, 1.4.1.3, 1.4.1.4, 1.4.1.5, 1.4.1.7, 1.4.1.8, 1.4.1.9, 1.4.1.10, 1.4.1.12, 1.4.1.15, 1.4.1.19, 1.4.1.20
   NADH + NH3 + 2-Oxo acid → H2O + NAD + alpha-Amino acid  (cytosol)

198. rxn05779, EC 1.4.1.1, 1.4.1.2, 1.4.1.3, 1.4.1.4, 1.4.1.5, 1.4.1.7, 1.4.1.8, 1.4.1.9, 1.4.1.10, 1.4.1.12, 1.4.1.15, 1.4.1.19, 1.4.1.20
   NADPH + NH3 + 2-Oxo acid → H2O + NADP + alpha-Amino acid  (cytosol)

199. Aldehyde:NAD+ oxidoreductase (rxn05853), EC 1.2.1.3
   H2O + NAD + RCHO → NADH + Carboxylic acid + 2 H+  (cytosol)

200. Secondary_alcohol:NAD+ oxidoreductase (rxn05872), EC 1.1.1.1
   NADH + H+ + Ketone → NAD + Secondary alcohol  (cytosol)

201. 2-Lysophosphatidylcholine acylhydrolase (rxn05962), EC 3.1.1.5
   2 H2O + Lecithin → 2 Carboxylic acid + 2 H+ + Glycerophosphocholine  (cytosol)

202. NADH:ubiquinone oxidoreductase (rxn06108), EC 1.6.5.3
   NADH + H+ + Q → NAD + QH2  (cytosol)

203. Electron-transferring-flavoprotein:ubiquinone oxidoreductase (rxn06692), EC 1.5.5.1
   Q + Reduced electron-transferring flavoprotein ⇌ QH2 + Electron-transferring flavoprotein  (cytosol)

204. ATP:[protein]-L-tyrosine O-phosphotransferase (receptor-type) (rxn06181), EC 2.7.10.1, 2.7.10.2, 2.7.12.1, 2.7.12.2
   ATP + Protein tyrosine → ADP + Protein tyrosine phosphate  (cytosol)

205. rxn06285, EC 2.1.1.72
   S-Adenosyl-L-methionine + DNA adenine → S-Adenosyl-homocysteine + H+ + DNA 6-methylaminopurine  (cytosol)

206. S-Adenosyl-L-methionine:DNA-cytosine N-methyltransferase (rxn06293), EC 2.1.1.113
   S-Adenosyl-L-methionine + DNA cytosine → S-Adenosyl-homocysteine + H+ + DNA N4-methylcytosine  (cytosol)

207. tRNA-uridine uracilmutase (rxn06298), EC 5.4.99.12
   tRNA uridine → tRNA pseudouridine  (cytosol)

208. alpha-L-fucoside fucohydrolase (rxn06328), EC 3.2.1.51
   H2O + alpha-L-Fucoside → Alcohol + L-Fucose  (cytosol)

209. (3R)-3-Hydroxyacyl-CoA hydro-lyase (rxn06347), EC 4.2.1.17
   (R)-3-Hydroxyacyl-CoA ⇌ H2O + cis-2,3-Dehydroacyl-CoA  (cytosol)

210. tRNA-guanine:queuine tRNA-ribosyltransferase (rxn06485), EC 2.4.2.29
   Base Q + tRNA guanine → H+ + Guanine + tRNA queuine  (cytosol)

211. (S)-2-haloacid halidohydrolase (rxn06500), EC 3.8.1.2, 3.8.1.10
   H2O + (S)-2-Haloacid ⇌ 2 H+ + Halide + (R)-2-Hydroxyacid  (cytosol)

212. GDP-L-fucose:beta-D-galactosyl-R 2-fucosyltransferase (rxn06581), EC 2.4.1.69
   GDP-L-fucose + beta-D-Galactosyl-R ⇌ GDP + alpha-L-Fucosyl-1,2-beta-D-galactosyl-R  (cytosol)

213. S-(2-Hydroxyacyl)glutathione hydrolase (rxn06584), EC 3.1.2.6
   H2O + S-(2-Hydroxyacyl)glutathione → GSH + 2-Hydroxy carboxylate  (cytosol)

214. arsenate reductase (rxn08171), EC 1.20.4.1
   2 GSH + 2 H+ + Arsenate ⇌ H2O + Oxidized glutathione + Arsenite  (cytosol)

215. Aminoacyl-tRNA aminoacylhydrolase (rxn06624), EC 3.1.1.29
   H2O + N-Substituted aminoacyl-tRNA → H+ + tRNA + N-Substituted amino acid  (cytosol)

216. 2'-Deoxyribonucleoside triphosphate:oxydized-thioredoxin (rxn06648), EC 1.17.4.2
   Ribonucleoside triphosphate + trdrd → H2O + 2'-Deoxyribonucleoside triphosphate + trdox  (cytosol)

217. Digalactosyl-diacylglycerol galactohydrolase (rxn06701), EC 3.2.1.22
   H2O + DGDG → Galactose + MGDG  (cytosol)

218. Biotin:apo-[acetyl-CoA:carbondioxide ligase (ADP-forming)] ligase (rxn06726), EC 6.3.4.15
   ATP + H+ + BIOT + Apo-[acetyl-CoA carboxylase] → PPi + AMP + Holo-[acetyl-CoA carboxylase]  (cytosol)

219. D-Galactosyl-N-acetyl-D-galactosaminyl-(N-acetylneuraminyl)-D- (rxn06751), EC 3.2.1.23
   H2O + GM1 → Galactose + GM2  (cytosol)

220. Formate acetyltransferase-glycine (rxn06768), EC 1.97.1.4
   S-Adenosyl-L-methionine + Dihydroflavodoxin + [Formate C-acetyltransferase]-glycine ⇌ L-Methionine + 5'-Deoxyadenosine + Flavodoxin semiquinone + [Formate C-acetyltransferase]-glycin-2-yl radical  (cytosol)

221. Cyanoglycoside glucohydrolase (rxn06823), EC 3.2.1.21
   H2O + Cyanoglycoside → D-Glucose + Cyanohydrin  (cytosol)

222. rxn06889, EC 1.1.1.1
   cis-3-Chloro-2-propene-1-ol → 2 H+ + cis-3-Chloroallyl aldehyde  (cytosol)

223. Formyl-L-methionyl peptide amidohydrolase (rxn06947), EC 3.5.1.88
   H2O + Formyl-L-methionyl peptide ⇌ Formate + H+ + Methionyl peptide  (cytosol)

224. rubredoxin:superoxide oxidoreductase (rxn06958), EC 1.15.1.2
   2 H+ + O2- + Reduced rubredoxin ⇌ H2O2 + Oxidized rubredoxin  (cytosol)

225. N-carbamoyl-L-amino acid amidohydrolase (rxn06968), EC 3.5.1.87
   H2O + H+ + N-Carbamoyl-L-amino acid ⇌ CO2 + NH3 + L-Amino acid  (cytosol)

226. rxn07056, EC 3.5.1.1, 3.5.1.2, 3.5.1.3, 3.5.1.4, 3.5.1.5, 3.5.1.6, 3.5.1.12, 3.5.1.19, 3.5.1.20, 3.5.1.29, 3.5.1.30, 3.5.1.35, 3.5.1.38, 3.5.1.42, 3.5.1.43, 3.5.1.44
   H2O + Amide → NH3 + Carboxylic acid  (cytosol)

227. rxn07059, EC 3.5.3.5, 3.5.3.6, 3.5.3.9, 3.5.3.12, 3.5.3.13
   NH3 + Amide → H2O + H+ + Amidines  (cytosol)

228. rxn07846, EC 4.6.1.-
   2 GTP ⇌ 2 PPi + cdiGMP  (cytosol)

229. 3-oxoacyl-[acyl-carrier-protein] reductase (n-C12:1) (rxn07987), EC 1.1.1.100
   NADPH + H+ + 3-oxo-cis-dodec-5-enoyl-[acyl-carrier protein] → NADP + (R)-3-hydroxy-cis-dodec-5-enoyl-[acyl-carrier protein]  (cytosol)

230. 3-oxoacyl-[acyl-carrier-protein] reductase (n-C14:1) (rxn07989), EC 1.1.1.100
   NADPH + H+ + 3-oxo-cis-myristol-7-eoyl-[acyl-carrier protein] → NADP + (R)-3-hydroxy-cis-myristol-7-eoyl-[acyl-carrier protein]  (cytosol)

231. 3-oxoacyl-[acyl-carrier-protein] reductase (n-C16:1) (rxn07991), EC 1.1.1.100
   NADPH + H+ + 3-oxo-cis-palm-9-eoyl-[acyl-carrier protein] → NADP + (R)-3-hydroxy-cis-palm-9-eoyl-[acyl-carrier protein]  (cytosol)

232. 3-oxoacyl-[acyl-carrier-protein] reductase (n-C18:0) (rxn07992), EC 1.1.1.100
   NADPH + H+ + 3-Oxooctadecanoyl-[acyl-carrier protein] → NADP + R-3-Hydroxyoctadecanoyl-acyl-carrierprotein-  (cytosol)

233. 3-oxoacyl-[acyl-carrier-protein] reductase (n-C18:1) (rxn07993), EC 1.1.1.100
   NADPH + H+ + 3-oxo-cis-vacc-11-enoyl-[acyl-carrier protein] → NADP + (R)-3-hydroxy-cis-vacc-11-enoyl-[acyl-carrier protein]  (cytosol)

234. 3-oxoacyl-[acyl-carrier-protein] reductase (n-C4:0) (rxn07994), EC 1.1.1.100
   NADPH + H+ + Acetoacetyl-ACP → NADP + (R)-3-Hydroxyacyl-[acyl-carrier protein]  (cytosol)

235. Arbutin 6-phosphate glucohydrolase (rxn08025), EC 3.2.1.86
   H2O + Arbutin-6P → D-glucose-6-phosphate + Quinol  (cytosol)

236. allantoate amidohydrolase (rxn08114), EC 3.5.3.9
   2 H2O + 2 H+ + Allantoate → CO2 + 2 NH3 + Ureidoglycolate  (cytosol)

237. diacylglycerol kinase (n-C12:0) (rxn08294), EC 2.7.1.107
   ATP + 1,2-Diacyl-sn-glycerol didodecanoyl → ADP + 1,2-didodecanoyl-sn-glycerol 3-phosphate  (cytosol)

238. diacylglycerol kinase (n-C14:0) (rxn08295), EC 2.7.1.107
   ATP + 1,2-Diacyl-sn-glycerol ditetradecanoyl → ADP + 1,2-ditetradecanoyl-sn-glycerol 3-phosphate  (cytosol)

239. diacylglycerol kinase (n-C14:1) (rxn08296), EC 2.7.1.107
   ATP + 1,2-Diacyl-sn-glycerol ditetradec-7-enoyl → ADP + 1,2-ditetradec-7-enoyl-sn-glycerol 3-phosphate  (cytosol)

240. diacylglycerol kinase (n-C16:0) (rxn08297), EC 2.7.1.107
   ATP + 1,2-Diacyl-sn-glycerol dihexadecanoyl → ADP + 1,2-dihexadecanoyl-sn-glycerol 3-phosphate  (cytosol)

241. diacylglycerol kinase (n-C16:1) (rxn08298), EC 2.7.1.107
   ATP + 1,2-Diacyl-sn-glycerol dihexadec-9-enoyl → ADP + 1,2-dihexadec-9-enoyl-sn-glycerol 3-phosphate  (cytosol)

242. diacylglycerol kinase (n-C18:0) (rxn08299), EC 2.7.1.107
   ATP + 1,2-Diacyl-sn-glycerol dioctadecanoyl → ADP + 1,2-dioctadecanoyl-sn-glycerol 3-phosphate  (cytosol)

243. diacylglycerol kinase (n-C18:1) (rxn08300), EC 2.7.1.107
   ATP + 1,2-Diacyl-sn-glycerol dioctadec-11-enoyl → ADP + 1,2-dioctadec-11-enoyl-sn-glycerol 3-phosphate  (cytosol)

244. 3-hydroxyacyl-CoA dehydratase (3-hydroxyoctadecanoyl-CoA) (rxn08413), EC 4.2.1.17
   H2O + (2E)-Octadecenoyl-CoA → (S)-3-Hydroxyoctadecanoyl-CoA  (cytosol)

245. fatty-acid-CoA ligase (decanoate transport via vectoral Co-A coupling) (rxn08448), EC 6.2.1.3
   ATP + CoA + H+ + Decanoate → PPi + AMP + Decanoyl-CoA  (cytosol)

246. fatty-acid-CoA ligase (hexanoate transport via vectoral Co-A coupling) (rxn08456), EC 6.2.1.3
   ATP + CoA + H+ + Hexanoate → PPi + AMP + Hexanoyl-CoA  (cytosol)

247. fatty-acid-CoA ligase (octanoate transport via vectoral Co-A coupling) (rxn08457), EC 6.2.1.3
   ATP + CoA + H+ + octanoate → PPi + AMP + Octanoyl-CoA  (cytosol)

248. glycogen synthase (ADPGlc) (rxn08615), EC 2.4.1.21
   ADPglucose + glycogen(n-1) ⇌ ADP + Glycogen  (cytosol)

249. glycogen synthase (UDPGlc) (rxn09398), EC 2.4.1.11
   UDP-glucose + glycogen(n-1) ⇌ UDP + Glycogen  (cytosol)

250. Glycerophosphodiester phosphodiesterase (Glycerophosphoserine) (rxn08668), EC 3.1.4.46
   H2O + Glycerophosphoserine → L-Serine + Glycerol-3-phosphate  (cytosol)

251. Phosphatidylserine syntase (Ecoli) (rxn10111), EC 2.7.8.8
   L-Serine + CDP-diacylglycerol → CMP + phosphatidylserine (Ecoli)  (cytosol)

252. Lysophospholipase L1 (2-acylglycerophosphoethanolamine, n-C12:0) (periplasm) (rxn08803), EC 3.1.1.5
   H2O + 1-Acyl-sn-glycero-3-phosphoethanolamine dodecanoyl → H+ + Glycerophosphoethanolamine + ddca  (cytosol)

253. Lysophospholipase L1 (2-acylglycerophosphoethanolamine, n-C14:0) (periplasm) (rxn08804), EC 3.1.1.5
   H2O + 1-Acyl-sn-glycero-3-phosphoethanolamine tetradecanoyl → H+ + Glycerophosphoethanolamine + Myristic acid  (cytosol)

254. Lysophospholipase L1 (2-acylglycerophosphoethanolamine, n-C14:1) (periplasm) (rxn08805), EC 3.1.1.5
   H2O + 1-Acyl-sn-glycero-3-phosphoethanolamine tetradec-7-enoyl → H+ + Glycerophosphoethanolamine + tetradecenoate  (cytosol)

255. Lysophospholipase L1 (2-acylglycerophosphoethanolamine, n-C16:0) (periplasm) (rxn08806), EC 3.1.1.5
   H2O + 1-Acyl-sn-glycero-3-phosphoethanolamine hexadecanoyl → H+ + Palmitate + Glycerophosphoethanolamine  (cytosol)

256. Lysophospholipase L1 (2-acylglycerophosphoethanolamine, n-C16:1) (periplasm) (rxn08807), EC 3.1.1.5
   H2O + 1-Acyl-sn-glycero-3-phosphoethanolamine hexadec-9-enoyl → H+ + Glycerophosphoethanolamine + hexadecenoate  (cytosol)

257. Lysophospholipase L1 (2-acylglycerophosphoethanolamine, n-C18:0) (periplasm) (rxn08808), EC 3.1.1.5
   H2O + H+ + L-2-Lysophosphatidylethanolamine → Glycerophosphoethanolamine + ocdca  (cytosol)

258. Lysophospholipase L1 (2-acylglycerophosphoethanolamine, n-C18:1) (periplasm) (rxn08809), EC 3.1.1.5
   H2O + L-2-Lysophosphatidylethanolamine → H+ + Glycerophosphoethanolamine + octadecenoate  (cytosol)

259. Lysophospholipase L1 (2-acylglycerophosphoglycerol, n-C12:0) (periplasm) (rxn08810), EC 3.1.1.5
   H2O + 1-Acyl-sn-glycero-3-phosphoglycerol dodecanoyl → H+ + ddca + Glycerophosphoglycerol  (cytosol)

260. Glycerophosphodiester phosphodiesterase (Glycerophosphoglycerol) (rxn08669), EC 3.1.4.46
   H2O + Glycerophosphoglycerol → Glycerol-3-phosphate + Glycerol  (cytosol)

261. Lysophospholipase L1 (2-acylglycerophosphoglycerol, n-C14:0) (periplasm) (rxn08811), EC 3.1.1.5
   H2O + 1-Acyl-sn-glycero-3-phosphoglycerol tetradecanoyl → H+ + Glycerophosphoglycerol + Myristic acid  (cytosol)

262. Lysophospholipase L1 (2-acylglycerophosphoglycerol, n-C14:1) (periplasm) (rxn08812), EC 3.1.1.5
   H2O + 1-Acyl-sn-glycero-3-phosphoglycerol tetradec-7-enoyl → H+ + Glycerophosphoglycerol + tetradecenoate  (cytosol)

263. Lysophospholipase L1 (2-acylglycerophosphoglycerol, n-C16:0) (periplasm) (rxn08813), EC 3.1.1.5
   H2O + 1-Acyl-sn-glycero-3-phosphoglycerol hexadecanoyl → H+ + Palmitate + Glycerophosphoglycerol  (cytosol)

264. Lysophospholipase L1 (2-acylglycerophosphoglycerol, n-C16:1) (periplasm) (rxn08814), EC 3.1.1.5
   H2O + 1-Acyl-sn-glycero-3-phosphoglycerol hexadec-9-enoyl → H+ + Glycerophosphoglycerol + hexadecenoate  (cytosol)

265. Lysophospholipase L1 (2-acylglycerophosphoglycerol, n-C18:0) (periplasm) (rxn08815), EC 3.1.1.5
   H2O + 1-Acyl-sn-glycero-3-phosphoglycerol octadecanoyl → H+ + ocdca + Glycerophosphoglycerol  (cytosol)

266. Lysophospholipase L1 (2-acylglycerophosphoglycerol, n-C18:1) (periplasm) (rxn08816), EC 3.1.1.5
   H2O + 1-Acyl-sn-glycero-3-phosphoglycerol octadec-11-enoyl → H+ + Glycerophosphoglycerol + octadecenoate  (cytosol)

267. Lysophospholipase L2 (2-acylglycerophosphotidate, n-C12:0) (rxn08817), EC 3.1.1.5
   H2O + 2-dodecanoyl-sn-glycerol 3-phosphate → H+ + Glycerol-3-phosphate + ddca  (cytosol)

268. Lysophospholipase L2 (2-acylglycerophosphotidate, n-C14:0) (rxn08818), EC 3.1.1.5
   H2O + 2-tetradecanoyl-sn-glycerol 3-phosphate → H+ + Glycerol-3-phosphate + Myristic acid  (cytosol)

269. Lysophospholipase L2 (2-acylglycerophosphotidate, n-C14:1) (rxn08819), EC 3.1.1.5
   H2O + 2-tetradec-7-enoyl-sn-glycerol 3-phosphate → H+ + Glycerol-3-phosphate + tetradecenoate  (cytosol)

270. Lysophospholipase L2 (2-acylglycerophosphotidate, n-C16:0) (rxn08820), EC 3.1.1.5
   H2O + 2-hexadecanoyl-sn-glycerol 3-phosphate → H+ + Glycerol-3-phosphate + Palmitate  (cytosol)

271. Lysophospholipase L2 (2-acylglycerophosphotidate, n-C16:1) (rxn08821), EC 3.1.1.5
   H2O + 2-hexadec-9-enoyl-sn-glycerol 3-phosphate → H+ + Glycerol-3-phosphate + hexadecenoate  (cytosol)

272. Lysophospholipase L2 (2-acylglycerophosphotidate, n-C18:0) (rxn08822), EC 3.1.1.5
   H2O + 2-octadecanoyl-sn-glycerol 3-phosphate → H+ + Glycerol-3-phosphate + ocdca  (cytosol)

273. Lysophospholipase L2 (2-acylglycerophosphotidate, n-C18:1) (rxn08823), EC 3.1.1.5
   H2O + 2-octadec-11-enoyl-sn-glycerol 3-phosphate → H+ + Glycerol-3-phosphate + octadecenoate  (cytosol)

274. Lysophospholipase L2 (2-acylglycerophosphoethanolamine, n-C12:0) (rxn08838), EC 3.1.1.5
   H2O + 2-Acyl-sn-glycero-3-phosphoethanolamine dodecanoyl → H+ + Glycerophosphoethanolamine + ddca  (cytosol)

275. Lysophospholipase L2 (2-acylglycerophosphoethanolamine, n-C14:0) (rxn08839), EC 3.1.1.5
   H2O + 2-Acyl-sn-glycero-3-phosphoethanolamine tetradecanoyl → H+ + Glycerophosphoethanolamine + Myristic acid  (cytosol)

276. Lysophospholipase L2 (2-acylglycerophosphoethanolamine, n-C14:1) (rxn08840), EC 3.1.1.5
   H2O + 2-Acyl-sn-glycero-3-phosphoethanolamine tetradec-7-enoyl → H+ + Glycerophosphoethanolamine + tetradecenoate  (cytosol)

277. Lysophospholipase L2 (2-acylglycerophosphoethanolamine, n-C16:0) (rxn08841), EC 3.1.1.5
   H2O + 2-Acyl-sn-glycero-3-phosphoethanolamine (n-C16:0) → H+ + Palmitate + Glycerophosphoethanolamine  (cytosol)

278. Lysophospholipase L2 (2-acylglycerophosphoethanolamine, n-C16:1) (rxn08842), EC 3.1.1.5
   H2O + 2-Acyl-sn-glycero-3-phosphoethanolamine hexadec-9-enoyl → H+ + Glycerophosphoethanolamine + hexadecenoate  (cytosol)

279. Lysophospholipase L2 (2-acylglycerophosphoethanolamine, n-C18:0) (rxn08843), EC 3.1.1.5
   H2O + 2-Acyl-sn-glycero-3-phosphoethanolamine (n-C18:0) → H+ + Glycerophosphoethanolamine + ocdca  (cytosol)

280. Lysophospholipase L2 (2-acylglycerophosphoethanolamine, n-C18:1) (rxn08844), EC 3.1.1.5
   H2O + 2-Acyl-sn-glycero-3-phosphoethanolamine octadec-11-enoyl → H+ + Glycerophosphoethanolamine + octadecenoate  (cytosol)

281. Lysophospholipase L2 (2-acylglycerophosphoglycerol, n-C12:0) (rxn08845), EC 3.1.1.5
   H2O + 2-Acyl-sn-glycero-3-phosphoglycerol dodecanoyl → H+ + ddca + Glycerophosphoglycerol  (cytosol)

282. Lysophospholipase L2 (2-acylglycerophosphoglycerol, n-C14:0) (rxn08846), EC 3.1.1.5
   H2O + 2-Acyl-sn-glycero-3-phosphoglycerol tetradecanoyl → H+ + Glycerophosphoglycerol + Myristic acid  (cytosol)

283. Lysophospholipase L2 (2-acylglycerophosphoglycerol, n-C14:1) (rxn08847), EC 3.1.1.5
   H2O + 2-Acyl-sn-glycero-3-phosphoglycerol tetradec-7-enoyl → H+ + Glycerophosphoglycerol + tetradecenoate  (cytosol)

284. Lysophospholipase L2 (2-acylglycerophosphoglycerol, n-C16:0) (rxn08848), EC 3.1.1.5
   H2O + 2-Acyl-sn-glycero-3-phosphoglycerol hexadecanoyl → H+ + Palmitate + Glycerophosphoglycerol  (cytosol)

285. Lysophospholipase L2 (2-acylglycerophosphoglycerol, n-C16:1) (rxn08849), EC 3.1.1.5
   H2O + 2-Acyl-sn-glycero-3-phosphoglycerol hexadec-9-enoyl → H+ + Glycerophosphoglycerol + hexadecenoate  (cytosol)

286. Lysophospholipase L2 (2-acylglycerophosphoglycerol, n-C18:0) (rxn08850), EC 3.1.1.5
   H2O + 2-Acyl-sn-glycero-3-phosphoglycerol octadecanoyl → H+ + ocdca + Glycerophosphoglycerol  (cytosol)

287. Lysophospholipase L2 (2-acylglycerophosphoglycerol, n-C18:1) (rxn08851), EC 3.1.1.5
   H2O + 2-Acyl-sn-glycero-3-phosphoglycerol octadec-11-enoyl → H+ + Glycerophosphoglycerol + octadecenoate  (cytosol)

288. Lysyl-tRNA synthetase (rxn08857), EC 6.1.1.6
   ATP + L-Lysine + H+ + tRNA(Lys) → PPi + AMP + L-Lysine-tRNA (Lys)  (cytosol)

289. murein L,D-carboxypeptidase (murein5px4p) (periplasm) (rxn08926), EC 3.4.17.13
   H2O + two disacharide linked murein units, pentapeptide crosslinked tetrapeptide (A2pm->D-ala) (middle of chain) ⇌ Ala-Ala + two disacharide linked murein units, tripeptide crosslinked tetrapeptide (A2pm->D-ala) (middle of chain)  (cytosol)

290. murein L,D-carboxypeptidase (murein5p5p) (periplasm) (rxn08928), EC 3.4.17.13
   H2O + two linked disacharide pentapeptide murein units (uncrosslinked, middle of chain) ⇌ Ala-Ala + two linked disacharide pentapeptide and tripeptide murein units (uncrosslinked, middle of chain)  (cytosol)

291. 5'-nucleotidase (dIMP) (rxn09010), EC 3.1.3.5
   H2O + dIMP → Phosphate + H+ + Deoxyinosine  (cytosol)

292. Nucleoside triphosphate tripolyhydrolase (rxn09016), EC 3.1.5.1
   H2O + GTP → H+ + Guanosine + Triphosphate  (cytosol)

293. ATP:polyphosphate phosphotransferase (rxn00104), EC 2.7.4.1
   ADP + H+ + Triphosphate → ATP + PPi  (cytosol)

294. adenylate kinase (Inorganic triphosphate) (rxn10052), EC 2.7.4.3
   AMP + H+ + Triphosphate ⇌ ADP + PPi  (cytosol)

295. polyphosphate kinase (rxn09176), EC 2.7.4.1
   ATP + Phosphate + H+ ⇌ ADP + PPi  (cytosol)

296. UDP-N-acetyl-D-glucosamine pyrophosphohydrolase (periplasm) (rxn09341), EC 3.6.1.45
   H2O + UDP-N-acetylglucosamine → UMP + N-Acetyl-D-glucosamine1-phosphate  (cytosol)

297. UDP-N-acetylglucosamine diphosphorylase (rxn09486), EC 2.7.7.23
   UTP + N-Acetyl-D-glucosamine1-phosphate ⇌ PPi + UDP-N-acetyl-D-galactosamine  (cytosol)

298. UDP-N-acetyl-D-galactosamine pyrophosphohydrolase (periplasm) (rxn09340), EC 3.6.1.45
   H2O + UDP-N-acetyl-D-galactosamine → UMP + N-Acetyl-D-galactosamine 1-phosphate  (cytosol)

299. UDPgalactose pyrophosphohydrolase (rxn09348), EC 3.6.1.45
   H2O + UDP-galactose → UMP + D-Galactose 1-phosphate  (cytosol)

300. UDP-D-glucuronate pyrophosphohydrolase (periplasm) (rxn09355), EC 3.6.1.45
   H2O + UDPglucuronate → UMP + D-Glucuronate 1-phosphate  (cytosol)

301. L-sorbitol dehydrogenase (L-sorbose-producing) (rxn09395), EC 1.1.1.14
   NADH + H+ + L-Sorbose → NAD + D-Gulitol  (cytosol)

302. fatty-acid--CoA ligase (n-C26:0), peroxisomal (rxn09445), EC 6.2.1.3
   ATP + CoA + H+ + hexacosanoate → PPi + AMP + Hexacosanoyl-CoA  (cytosol)

303. fatty-acid--CoA ligase (n-C24:0), peroxisomal (rxn09446), EC 6.2.1.3
   ATP + CoA + H+ + tetracosanoate → PPi + AMP + Lignoceroyl-CoA  (cytosol)

304. fatty-acid--CoA ligase (octadecynoate) (rxn09447), EC 6.2.1.3
   ATP + CoA + H+ + octadecynoate → PPi + AMP + Octadecynoyl-CoA  (cytosol)

305. 3-hydroxyacyl-CoA dehydratase (3-hydroxyhexacosyl-CoA), peroxisomal (rxn09473), EC 4.2.1.17
   H2O + trans-Hexacos-2-enoyl-CoA ⇌ (S)-3-Hydroxyhexacosyl-CoA  (cytosol)

306. mevalonate kinase (ctp) (rxn09616), EC 2.7.1.36
   CTP + Mevalonic acid → CDP + 5-phosphomevalonate  (cytosol)

307. 4-amino-5-hydroxymethyl-2-methylpyrimidine synthetase (rxn09633)
   AIR → Phosphate + Glycolaldehyde + Toxopyrimidine  (cytosol)

308. cytosine 5-methyltransferase (rxn09888), EC 2.1.1.37
   S-Adenosyl-L-methionine + Cytosine → S-Adenosyl-homocysteine + H+ + 5-Methylcytosine  (cytosol)

309. alpha-amylase (rxn09952), EC 3.2.1.1
   Starch ⇌ Dextrin  (cytosol)

310. alpha-N-arabinofuranosidase (rxn09988), EC 3.2.1.55
   2 H2O + Arabinan ⇌ 3 L-Arabinose  (cytosol)

311. Salicin 6-phosphate glucohydrolase (rxn09992), EC 3.2.1.86
   H2O + Salicin-6P → D-glucose-6-phosphate + Saligenin  (cytosol)

312. xylan 1,4-beta-xylosidase (rxn09995), EC 3.2.1.37
   H2O + 1,4-beta-D-Xylan ⇌ Xylose  (cytosol)

313. fatty-acid--CoA ligase (Iso-C16:1) (rxn10019), EC 6.2.1.3
   ATP + CoA + Fatty acid (Iso-C16:1) → PPi + AMP + Iso-C16:1 CoA  (cytosol)

314. fatty-acid--CoA ligase (anteiso-C17:1) (rxn10020), EC 6.2.1.3
   ATP + CoA + Fatty acid (Anteiso-C17:1) → PPi + AMP + Anteiso-C17:1 CoA  (cytosol)

315. fatty-acid--CoA ligase (Iso-C17:1) (rxn10021), EC 6.2.1.3
   ATP + CoA + Fatty acid (Iso-C17:1) → PPi + AMP + Iso-C17:1 CoA  (cytosol)

316. dCMP deaminase (CMP) (rxn10054), EC 3.5.4.12
   H2O + CMP + H+ → NH3 + UMP  (cytosol)

317. NAD kinase (GTP) (rxn10056), EC 2.7.1.23
   NAD + GTP → NADP + GDP  (cytosol)

318. NAD kinase (dGTP) (rxn10058), EC 2.7.1.23
   NAD + dGTP → NADP + dGDP  (cytosol)

319. rxn90002, EC 2.7.2.3
   H+ + 3-Phosphoglycerate + dGTP ⇌ 1,3-Bisphospho-D-glycerate + dGDP  (cytosol)

320. rxn90003, EC 2.7.2.3
   H+ + dATP + 3-Phosphoglycerate ⇌ dADP + 1,3-Bisphospho-D-glycerate  (cytosol)

321. NAD kinase (dTTP) (rxn10060), EC 2.7.1.23
   NAD + TTP → NADP + dTDP  (cytosol)

322. isoheptadecanoyl-Diacylglycerol kinase (rxn10253), EC 2.7.1.107
   ATP + 1,2-Diisoheptadecanoyl-sn-glycerol → ADP + 1,2-diisoheptadecanoyl-sn-glycerol 3-phosphate  (cytosol)

323. anteisoheptadecanoyl-Diacylglycerol kinase (rxn10254), EC 2.7.1.107
   ATP + 1,2-Dianteisoheptadecanoyl-sn-glycerol → ADP + 1,2-dianteisoheptadecanoyl-sn-glycerol 3-phosphate  (cytosol)

324. isotetradecanoyl-Diacylglycerol kinase (rxn10255), EC 2.7.1.107
   ATP + 1,2-Diisotetradecanoyl-sn-glycerol → ADP + 1,2-diisotetradecanoyl-sn-glycerol 3-phosphate  (cytosol)

325. isopentadecanoyl-Diacylglycerol kinase (rxn10256), EC 2.7.1.107
   ATP + 1,2-Diisopentadecanoyl-sn-glycerol → ADP + 1,2-diisopentadecanoyl-sn-glycerol 3-phosphate  (cytosol)

326. anteisopentadecanoyl-Diacylglycerol kinase (rxn10257), EC 2.7.1.107
   ATP + 1,2-Dianteisopentadecanoyl-sn-glycerol → ADP + 1,2-dianteisopentadecanoyl-sn-glycerol 3-phosphate  (cytosol)

327. isohexadecanoyl-Diacylglycerol kinase (rxn10258), EC 2.7.1.107
   ATP + 1,2-Diisohexadecanoyl-sn-glycerol → ADP + 1,2-diisohexadecanoyl-sn-glycerol 3-phosphate  (cytosol)

328. fatty-acid--CoA ligase (Iso-C14:0) (rxn10404), EC 6.2.1.3
   ATP + CoA + H+ + fa1 → PPi + AMP + Iso-C14:0 CoA  (cytosol)

329. fatty-acid--CoA ligase (anteiso-C15:0) (rxn10405), EC 6.2.1.3
   ATP + CoA + H+ + fa4 → PPi + AMP + Anteiso-C15:0 CoA  (cytosol)

330. fatty-acid--CoA ligase (Iso-C15:0) (rxn10406), EC 6.2.1.3
   ATP + CoA + H+ + fa3 → PPi + AMP + Iso-C15:0 CoA  (cytosol)

331. fatty-acid--CoA ligase (Iso-C16:0) (rxn10407), EC 6.2.1.3
   ATP + CoA + H+ + fa6 → PPi + AMP + Iso-C16:0 CoA  (cytosol)

332. fatty-acid--CoA ligase (anteiso-C17:0) (rxn10408), EC 6.2.1.3
   ATP + CoA + H+ + fa12 → PPi + AMP + Anteiso-C17:0 CoA  (cytosol)

333. fatty-acid--CoA ligase (Iso-C17:0) (rxn10409), EC 6.2.1.3
   ATP + CoA + H+ + fa11 → PPi + AMP + Iso-C17:0 CoA  (cytosol)

334. S-Adenosyl-L-methionine:tRNA (guanine-N1-)-methyltransferase (rxn11548), EC 2.1.1.31
   S-Adenosyl-L-methionine + tRNA guanine → S-Adenosyl-homocysteine + H+ + tRNA containing N1-methylguanine  (cytosol)

335. S-Adenosyl-L-methionine:tRNA (guanosine-2'-O-)-methyltransferase (rxn11564), EC 2.1.1.34
   S-Adenosyl-L-methionine + tRNA guanine → S-Adenosyl-homocysteine + H+ + tRNA containing 2'-O-methylguanosine  (cytosol)

336. ferrochelatase (rxn12218)
   Fe2+ + Protoporphyrin ⇌ Heme + 2 H+  (cytosol)

337. adenine phosphoribosyltransferase (rxn12778), EC 2.4.2.7
   PPi + AICAR ⇌ PRPP + C04051  (cytosol)

338. Gly-Cys aminopeptidase (rxn12844), EC 3.4.11.2
   H2O + Gly-Cys → Glycine + L-Cysteine  (cytosol)

339. Gly-Leu aminopeptidase (rxn12845), EC 3.4.11.2
   H2O + Gly-Leu → Glycine + L-Leucine  (cytosol)

340. Gly-Phe aminopeptidase (rxn12846), EC 3.4.11.2
   H2O + Gly-Phe → Glycine + L-Phenylalanine  (cytosol)

341. Gly-Try aminopeptidase (rxn12847), EC 3.4.11.2
   H2O + Gly-Tyr → Glycine + L-Tyrosine  (cytosol)

342. 3-Hydroxybutyryl-CoA-hydratase (rxn13420)
   H2O + Crotonyl-CoA ⇌ 3-Hydroxybutyryl-CoA  (cytosol)

343. 3-Hydroxybutyryl-CoA-reductase (rxn13421)
   NAD + 3-Hydroxybutyryl-CoA ⇌ NADH + H+ + Acetoacetyl-CoA  (cytosol)

344. Peptidoglycan subunit synthesis (rxn13936)
   2 Undecaprenyl-diphospho-N-acetylmuramoyl--N-acetylglucosamine-L-ala-D-glu-meso-2-6-diaminopimeloyl-D-ala-D-ala → 2 H+ + 2 Bactoprenyl diphosphate + two linked disacharide pentapeptide murein units (uncrosslinked, middle of chain)  (cytosol)

345. [enzyme]-S-sulfanylcysteine:tRNA-uridine sulfurtransferase(ATP-hydrolysing) (rxn14132), EC 2.8.1.4
   ATP + tRNA uridine + C15812 ⇌ PPi + AMP + C15811 + tRNA containing s2U  (cytosol)

346. AMP,sulfite:(acceptor) oxidoreductase (rxn03371), EC 1.8.99.2
   AMP + Cytochrome c3+ + Selenite → 2 H+ + Cytochrome c2+ + Adenylylselenate  (cytosol)

347. AMP,sulfite:(acceptor) oxidoreductase (rxn13994), EC 1.8.99.2
   2 Cytochrome c2+ + Adenylylselenate → AMP + 2 Cytochrome c3+ + Selenite  (cytosol)

348. Selenocystathionine Lysteine-lyase (deaminating) (rxn03374), EC 4.4.1.1
   H2O + Selenocystathionine ⇌ NH3 + 2-Oxobutyrate + Selenocysteine  (cytosol)

349. O-Acetylhomoserine succinate-lyase (adding cysteine) (rxn03382), EC 2.5.1.48
   Selenocysteine + O-Acetylhomoserine ⇌ Acetate + H+ + Selenocystathionine  (cytosol)

350. flavodoxin reductase (NADPH) (rxn08519), EC 1.18.1.2
   NADPH + H+ + flavodoxin (oxidized) ⇌ NADP + flavodoxin (reduced)  (cytosol)

351. ribonucleoside-triphosphate reductase (ATP) (flavodoxin) (rxn09235)
   ATP + flavodoxin (reduced) ⇌ H2O + dATP + flavodoxin (oxidized)  (cytosol)

352. ribonucleoside-triphosphate reductase (CTP) (flavodoxin) (rxn09237)
   CTP + flavodoxin (reduced) ⇌ H2O + dCTP + flavodoxin (oxidized)  (cytosol)